Pathway: Degradation of aromatic compounds - Tetragenococcus halophilus YJ1
KEGG pathway tey01220
Organism: Tetragenococcus halophilus YJ1 (Prokaryotes > Bacteria > Bacilli > Tetragenococcus)
Derived from the reference map by orthology, which does not show that the pathway is active here.
Class: Pathway map

Microorganisms are known to be capable of degrading diverse chemical substances including man-made chemicals in the environment that are mostly aromatic compounds. This diagram illustrates combination patterns of reaction modules for biodegradation of aromatic compounds, consisting of three main types of ring dihydroxylation modules, followed by meta- or ortho-cleavage modules, together with an optional preprocessing module for converting methyl group to carboxyl group on the aromatic ring.

Reactions:
- Catechol => 2-Hydroxymuconate semialdehyde. Catechol + Oxygen <=> 2-Hydroxymuconate semialdehyde (R00816, EC 1.13.11.2). Catalysed by catechol 2,3-dioxygenase: GLW17_06150.
- 2-Hydroxy-2,4-pentadienoate => 4-Hydroxy-2-oxopentanoate. 2-Hydroxy-2,4-pentadienoate + H2O <=> 4-Hydroxy-2-oxopentanoate (R02601, EC 4.2.1.80). Catalysed by 2-keto-4-pentenoate hydratase: GLW17_09115.
- Acetaldehyde => Acetyl-CoA. Acetaldehyde + CoA + NAD+ <=> Acetyl-CoA + NADH + H+ (R00228, EC 1.2.1.10). Catalysed by acetaldehyde dehydrogenase / alcohol dehydrogenase: adhE (GLW17_04205).
- 4-Methylcatechol => 2-Hydroxy-5-methyl-cis,cis-muconic semialdehyde. 4-Methylcatechol + Oxygen <=> 2-Hydroxy-5-methyl-cis,cis-muconic semialdehyde (R05295, EC 1.13.11.2). Catalysed by catechol 2,3-dioxygenase: GLW17_06150.
- 2-Carboxy-2,5-dihydro-5-oxofuran-2-acetate => 2-Oxo-2,3-dihydrofuran-5-acetate. 2-Carboxy-2,5-dihydro-5-oxofuran-2-acetate <=> 2-Oxo-2,3-dihydrofuran-5-acetate + CO2 (R03470, EC 4.1.1.44). Catalysed by 4-carboxymuconolactone decarboxylase: GLW17_11455.
- 2,3-Dihydroxytoluene => 2-Hydroxy-6-keto-2,4-heptadienoate. 2,3-Dihydroxytoluene + Oxygen <=> 2-Hydroxy-6-keto-2,4-heptadienoate (R04089, EC 1.13.11.2). Catalysed by catechol 2,3-dioxygenase: GLW17_06150.
- 3-Vinylcatechol => 2-Hydroxy-6-oxoocta-2,4,7-trienoate. 3-Vinylcatechol + Oxygen <=> 2-Hydroxy-6-oxoocta-2,4,7-trienoate (R05404, EC 1.13.11.2). Catalysed by catechol 2,3-dioxygenase: GLW17_06150.
- 1-Hydroxymethylnaphthalene => 1-Naphthaldehyde. 1-Hydroxymethylnaphthalene + NAD+ <=> 1-Naphthaldehyde + NADH + H+ (R06917, EC 1.1.1.1). Catalysed by acetaldehyde dehydrogenase / alcohol dehydrogenase: adhE.
- (2-Naphthyl)methanol => 2-Naphthaldehyde. (2-Naphthyl)methanol + NAD+ <=> 2-Naphthaldehyde + NADH + H+ (R06927, EC 1.1.1.1). Catalysed by acetaldehyde dehydrogenase / alcohol dehydrogenase: adhE.
